Organism: Rattus norvegicus
Category: Metabolic

Reactions and transport:
1. NADH + Dihydroxyacetone phosphate + Hydrogen Ion => NAD + Glycerol 3-phosphate; enzyme: Glycerol-3-phosphate dehydrogenase [NAD(+)], cytoplasmic (Gpd1l)
2. gamma-Linolenoyl-CoA + Glycerol 3-phosphate => Coenzyme A + LPA(18:3(6Z,9Z,12Z)/0:0); enzyme: Glycerol-3-phosphate acyltransferase 2, mitochondrial (Gpat2)
3. Transport: LPA(18:3(6Z,9Z,12Z)/0:0) [Mitochondrial Outer Membrane] => LPA(18:3(6Z,9Z,12Z)/0:0) [Endoplasmic Reticulum Membrane]
4. LPA(18:3(6Z,9Z,12Z)/0:0) + Meadoyl-CoA => Coenzyme A + PA(18:3(6Z,9Z,12Z)/20:3(5Z,8Z,11Z)); enzyme: 1-acylglycerol-3-phosphate O-acyltransferase 1
5. Water + PA(18:3(6Z,9Z,12Z)/20:3(5Z,8Z,11Z)) => DG(18:3(6Z,9Z,12Z)/20:3(5Z,8Z,11Z)/0:0) + Phosphate; enzyme: Lipin 2
6. DG(18:3(6Z,9Z,12Z)/20:3(5Z,8Z,11Z)/0:0) + Dihomo-gamma-Linolenoyl-CoA => Coenzyme A + TG(18:3(6Z,9Z,12Z)/20:3(5Z,8Z,11Z)/20:3(8Z,11Z,14Z)); enzyme: Diacylglycerol O-acyltransferase (Dgat1)

Linked pathways:
Glycolysis via Dihydroxyacetone phosphate

Proteins:
Glycerol-3-phosphate dehydrogenase [NAD(+)] (Gpd1l, D3ZAP9); Glycerol-3-phosphate acyltransferase 2, mitochondrial (Gpat2, D3ZI76); 1-acylglycerol-3-phosphate O-acyltransferase 1; Lipin 2; Diacylglycerol O-acyltransferase 1 (Dgat1, Q9ERM3)

Metabolites:
Coenzyme A; DG(18:3(6Z,9Z,12Z)/20:3(5Z,8Z,11Z)/0:0); Dihomo-gamma-Linolenoyl-CoA; Dihydroxyacetone phosphate; Glycerol 3-phosphate; Hydrogen Ion; LPA(18:3(6Z,9Z,12Z)/0:0); Meadoyl-CoA; NAD; NADH; PA(18:3(6Z,9Z,12Z)/20:3(5Z,8Z,11Z)); Phosphate; TG(18:3(6Z,9Z,12Z)/20:3(5Z,8Z,11Z)/20:3(8Z,11Z,14Z)); Water; gamma-Linolenoyl-CoA

Description:
A triglyceride (TG, triacylglycerol, TAG, or triacylglyceride) is an ester derived from glycerol and three fatty acids. Triglycerides are the main constituents of body fat in humans and other animals, as well as vegetable fat. They are also present in the blood to enable the bidirectional transference of adipose fat and blood glucose from the liver, and are a major component of human skin oils (Wikipedia). De novo biosynthesis of triglycerides is also known as the phosphatidic acid pathway, and it is mainly associated with the liver and adipose tissue. All membrane-localized enzymes are coloured dark green in the image. First, dihydroxyacetone phosphate (or glycerone phosphate) from glycolysis is used by the cytosolic enzyme glycerol-3-phosphate dehydrogenase [NAD(+)] to synthesize sn-glycerol 3-phosphate. Second, the mitochondrial outer membrane enzyme glycerol-3-phosphate acyltransferase esterifies an acyl-group to the sn-1 position of sn-glycerol 3-phosphate to form 1-acyl-sn-glycerol 3-phosphate (lysophosphatidic acid or LPA). The next three steps are localized to the endoplasmic reticulum membrane. The enzyme 1-acyl-sn-glycerol-3-phosphate acyltransferase converts LPA into phosphatidic acid (1,2-diacyl-sn-glycerol 3-phosphate) by esterifying an acyl-group to the sn-2 position of the glycerol backbone. Next, magnesium-dependent phosphatidate phosphatase catalyzes the conversion of phosphatidic acid into diacylglycerol. Last, the enzyme diacylglycerol O-acyltransferase synthesizes triacylglycerol from diacylglycerol and a fatty acyl-CoA.

Pathway: De Novo Triacylglycerol Biosynthesis TG(18:3(6Z,9Z,12Z)/20:3(5Z,8Z,11Z)/20:3(8Z,11Z,14Z)) (SMP0090990, PW092010)